One subsystem of filtered-Reactions.tbl (DriesClose/Validation-PaRMMoSaHN), a genome-scale metabolic model of an organism or community that the file does not name: 14 reactions and 1 gene.

- ATP + 2'-Deoxy-5-hydroxymethylcytidine-5'-diphosphate <-> ADP + 2'-Deoxy-5-hydroxymethylcytidine-5'-triphosphate in the cytosol. ATP:2'-deoxy-5-hydroxymethylcytidine-5'-diphosphate phosphotransferase (EC 2.7.4.6), encoded by HFBJIN_01030.
- ATP + UDP <-> ADP + UTP in the cytosol. ATP:UDP phosphotransferase (EC 2.7.4.6), encoded by HFBJIN_01030.
- ATP + GDP <-> ADP + GTP in the cytosol. ATP:GDP phosphotransferase (EC 2.7.4.6), encoded by HFBJIN_01030.
- ATP + NDP <-> ADP + NTP in the cytosol. ATP:nucleoside-diphosphate phosphotransferase (EC 2.7.4.6), encoded by HFBJIN_01030.
- ATP + CDP <-> ADP + CTP in the cytosol. ATP:CDP phosphotransferase (EC 2.7.4.6), encoded by HFBJIN_01030.
- ATP + IDP <-> ADP + ITP in the cytosol. ATP:IDP phosphotransferase (EC 2.7.4.6), encoded by HFBJIN_01030.
- Adenylosuccinate <-> AMP + Fumarate in the cytosol. N6-(1,2-dicarboxyethyl)AMP AMP-lyase (fumarate-forming) (EC 4.3.2.2), no gene assigned.
- SAICAR <-> H+ + Fumarate + AICAR in the cytosol. 1-(5'-Phosphoribosyl)-5-amino-4-(N-succinocarboxamide)-imidazole AMP-lyase (EC 4.3.2.2), no gene assigned.
- ATP + dADP <-> ADP + dATP in the cytosol. ATP:dADP phosphotransferase (EC 2.7.4.6), encoded by HFBJIN_01030.
- ATP + dGDP <-> ADP + dGTP in the cytosol. ATP:dGDP phosphotransferase (EC 2.7.4.6), encoded by HFBJIN_01030.
- ATP + dTDP <-> ADP + TTP in the cytosol. ATP:dTDP phosphotransferase (EC 2.7.4.6), encoded by HFBJIN_01030.
- ATP + dCDP <-> ADP + dCTP in the cytosol. ATP:dCDP phosphotransferase (EC 2.7.4.6), encoded by HFBJIN_01030.
- ATP + dUDP <-> ADP + dUTP in the cytosol. ATP:dUDP phosphotransferase (EC 2.7.4.6), encoded by HFBJIN_01030.
- ATP + dIDP <-> ADP + dITP in the cytosol. ATP:dIDP phosphotransferase (EC 2.7.4.6), encoded by HFBJIN_01030.

Subsystem: dZTP biosynthesis